# Biosynthesis of various antibiotics - Bacillus velezensis JS25R
KEGG pathway bmp00998
Organism: Bacillus velezensis JS25R (Prokaryotes > Bacteria > Bacilli > Bacillus)
Projected from a reference pathway through KEGG orthologs, so not all of it need apply to this organism.
Class: Metabolism > Biosynthesis of other secondary metabolites

Bacilysin biosynthesis, prephenate => bacilysin (module M00787, complete in this genome):
1. Prephenate => 3-[(4R)-4-Hydroxycyclohexa-1,5-dien-1-yl]-2-oxopropanoate. Prephenate <=> 3-[(4R)-4-Hydroxycyclohexa-1,5-dien-1-yl]-2-oxopropanoate + CO2 (R10934, EC 4.1.1.100). Catalysed by prephenate decarboxylase: NG74_03668.
2. 3-[(4R)-4-Hydroxycyclohexa-1,5-dien-1-yl]-2-oxopropanoate <=> 3-[(1E,4R)-4-Hydroxycyclohex-2-en-1-ylidene]-2-oxopropanoate (R11065, EC 5.3.3.19). Catalysed by 3-[(4R)-4-hydroxycyclohexa-1,5-dien-1-yl]-2-oxopropanoate isomerase: bacB (NG74_03667).
3. 3-[(1E,4R)-4-Hydroxycyclohex-2-en-1-ylidene]-2-oxopropanoate => (3E)-3-[(1R,5R,6S)-5-Hydroxy-7-oxabicyclo[4.1.0]heptan-2-ylidene]-2-oxopropanoate. Reaction R11066. No gene is listed for this step.
4. (3E)-3-[(1R,5R,6S)-5-Hydroxy-7-oxabicyclo[4.1.0]heptan-2-ylidene]-2-oxopropanoate => 3-[(1R,2S,5R,6S)-5-Hydroxy-7-oxabicyclo[4.1.0]heptan-2-yl]-2-oxopropanoate. (3E)-3-[(1R,5R,6S)-5-Hydroxy-7-oxabicyclo[4.1.0]heptan-2-ylidene]-2-oxopropanoate + NADH + H+ <=> 3-[(1R,2S,5R,6S)-5-Hydroxy-7-oxabicyclo[4.1.0]heptan-2-yl]-2-oxopropanoate + NAD+ (R11067). Catalysed by bacilysin biosynthesis oxidoreductase BacG: ywfH (NG74_03662).
5. 3-[(1R,2S,5R,6S)-5-Hydroxy-7-oxabicyclo[4.1.0]heptan-2-yl]-2-oxopropanoate => L-Dihydroanticapsin. 3-[(1R,2S,5R,6S)-5-Hydroxy-7-oxabicyclo[4.1.0]heptan-2-yl]-2-oxopropanoate + L-Phenylalanine <=> L-Dihydroanticapsin + Phenylpyruvate (R11068). Catalysed by bacilysin biosynthesis transaminase BacF: dapL_2 (NG74_03663).
6. L-Dihydroanticapsin => L-Anticapsin. L-Dihydroanticapsin + NAD+ <=> L-Anticapsin + NADH + H+ (R10917, EC 1.1.1.385). Catalysed by dihydroanticapsin dehydrogenase: gdhIV_2 (NG74_03666).
7. L-Anticapsin => Bacilysin. L-Anticapsin + L-Alanine + ATP <=> Bacilysin + Orthophosphate + ADP (R11064, EC 6.3.2.49). Catalysed by L-alanine-L-anticapsin ligase: bacD_2 (NG74_03665).

Further reactions:
- Anthraniloyl-CoA => 2-Methylquinolin-4-ol. Anthraniloyl-CoA + 2 Malonyl-CoA <=> 2-Methylquinolin-4-ol + 3 CO2 + 3 CoA (R12049, EC 2.3.1.-). Catalysed by acyl carrier protein: acpA (NG74_01637), acpP (NG74_02310).
- Phosphoenolpyruvate <=> 3-Phosphonopyruvate (R00661, EC 5.4.2.9). Catalysed by phosphoenolpyruvate phosphomutase: pphA (NG74_00659).

Modules complete in this genome:
- Bacilysin biosynthesis, prephenate => bacilysin (M00787)
